Galactose metabolism in Lactiplantibacillus plantarum DOMLa
Subsystem of Lactobacillus plantarum DOMLa (Tjmoutinho/Lactobacillus), a genome-scale metabolic model of Lactiplantibacillus plantarum DOMLa. It holds 15 reactions and 20 genes.
The model file names no subsystems; reactions are grouped by the subsystem or pathway that their identifiers have in BiGG, VMH, KEGG or MetaCyc, so a group may be only a fragment of its pathway.

1. UDPglucose 4-epimerase (rxn00214_c), EC 5.1.3.2
   UDP-glucose ⇌ UDP-galactose  (cytosol)
   Genes: 1300221_._4_._peg_._1831 or 1300221_._4_._peg_._2905 or 1300221_._4_._peg_._609

2. UTP:alpha-D-galactose-1-phosphate uridylyltransferase (rxn00355_c), EC 2.7.7.10
   UTP + D-Galactose 1-phosphate ⇌ PPi + UDP-galactose  (cytosol)
   Genes: 1300221_._4_._peg_._1579 or 1300221_._4_._peg_._2904

3. D-Galactose 6-phosphate ketol-isomerase (rxn02318_c), EC 5.3.1.26
   6-Phospho-D-galactose ⇌ D-Tagatose 6-phosphate  (cytosol)
   Genes: 1300221_._4_._peg_._2972

4. UTP:D-Tagatose 6-phosphate 1-phosphotransferase (rxn02316_c), EC 2.7.1.11
   UTP + D-Tagatose 6-phosphate ⇌ UDP + H+ + D-Tagatose 1,6-biphosphate  (cytosol)
   Genes: 1300221_._4_._peg_._1167 or 1300221_._4_._peg_._872

5. CTP:D-Tagatose 6-phosphate 1-phosphotransferase (rxn02315_c), EC 2.7.1.11
   CTP + D-Tagatose 6-phosphate ⇌ H+ + CDP + D-Tagatose 1,6-biphosphate  (cytosol)
   Genes: 1300221_._4_._peg_._1167 or 1300221_._4_._peg_._872

6. ATP:D-tagatose-6-phosphate 1-phosphotransferase (rxn02314_c), EC 2.7.1.11, 2.7.1.144, 2.7.1.56
   ATP + D-Tagatose 6-phosphate ⇌ ADP + H+ + D-Tagatose 1,6-biphosphate  (cytosol)
   Genes: 1300221_._4_._peg_._1822 or 1300221_._4_._peg_._1659 or (1300221_._4_._peg_._1167 or 1300221_._4_._peg_._872) or 1300221_._4_._peg_._2906

7. ITP:D-Tagatose 6-phosphate 1-phosphotransferase (rxn02317_c), EC 2.7.1.11
   ITP + D-Tagatose 6-phosphate ⇌ H+ + IDP + D-Tagatose 1,6-biphosphate  (cytosol)
   Genes: 1300221_._4_._peg_._1167 or 1300221_._4_._peg_._872

8. Galactitol-1-phosphate:NAD oxidoreductase (rxn03856_c), EC 1.1.1.-, 1.1.1.251
   NAD + Galactitol 1-phosphate ⇌ NADH + H+ + D-Tagatose 6-phosphate  (cytosol)
   Genes: 1300221_._4_._peg_._2964 or 1300221_._4_._peg_._2964

9. a-galactosidase (stachyose) (rxn02596_c), EC 3.2.1.22
   H2O + Stachyose → Galactose + Melitose  (cytosol)
   Genes: 1300221_._4_._peg_._180 or 1300221_._4_._peg_._2909

10. melibiose galactohydrolase (rxn00817_c), EC 3.2.1.22
   H2O + Melibiose ⇌ D-Glucose + Galactose  (cytosol)
   Genes: 1300221_._4_._peg_._180 or 1300221_._4_._peg_._2909

11. ATP:D-galactose 1-phosphotransferase (rxn00808_c), EC 2.7.1.6
   ATP + Galactose ⇌ ADP + H+ + D-Galactose 1-phosphate  (cytosol)
   Genes: 1300221_._4_._peg_._2906

12. Raffinose galactohydrolase (rxn00818_c), EC 3.2.1.22
   H2O + Melitose → Sucrose + Galactose  (cytosol)
   Genes: 1300221_._4_._peg_._180 or 1300221_._4_._peg_._2909

13. sucrose glucohydrolase (rxn00575_c), EC 3.2.1.10, 3.2.1.20, 3.2.1.48
   H2O + Sucrose → D-Glucose + D-Fructose  (cytosol)
   Genes: (1300221_._4_._peg_._169 or 1300221_._4_._peg_._184 or 1300221_._4_._peg_._187 or 1300221_._4_._peg_._3031) or 1300221_._4_._peg_._3035

14. 2-dehydro-3-deoxy-D-galactonate-6-phosphate D-glyceraldehyde-3-phosphate-lyase (pyruvate-forming) (rxn00783_c), EC 4.1.2.21, 4.1.2.55
   2-Dehydro-3-deoxy-D-galactonate 6-phosphate ⇌ Pyruvate + Glyceraldehyde3-phosphate  (cytosol)
   Genes: 1300221_._4_._peg_._2777

15. rxn03838 (rxn03838_c), EC 3.2.1.22
   H2O + Manninotriose → Galactose + Melibiose  (cytosol)
   Genes: 1300221_._4_._peg_._180 or 1300221_._4_._peg_._2909